Nicotinate and nicotinamide metabolism in Aminobacterium colombiense DSM 12261
Subsystem of Aminobacterium_colombiense_DSM_12261_SEED_model (Waschina/gapseqEval), a genome-scale metabolic model of Aminobacterium colombiense DSM 12261. It holds 11 reactions and 8 genes.
The model file names no subsystems; reactions are grouped by the subsystem or pathway that their identifiers have in BiGG, VMH, KEGG or MetaCyc, so a group may be only a fragment of its pathway.

reaction | equation | compartment | EC | gene rule | PMID
Nicotinate D-ribonucleotide phosphohydrolase | H2O + Nicotinate ribonucleotide => Phosphate + Nicotinate D-ribonucleoside | cytosol_0 | 3.1.3.5 | fig|572547.3.peg.1625 | -
Nicotinate D-ribonucleoside:orthophosphate ribosyltransferase | Phosphate + Nicotinate D-ribonucleoside <=> H+ + Niacin + Ribose 1-phosphate | cytosol_0 | 2.4.2.1 | fig|572547.3.peg.1049 | -
Nicotinate D ribonucleotide diphosphate phosphoribosyltransferase | PPi + Nicotinate ribonucleotide <=> PRPP + Niacin | cytosol_0 | 2.4.2.11 | fig|572547.3.peg.308 | -
N-Ribosylnicotinamide:orthophosphate ribosyltransferase | Phosphate + N-Ribosylnicotinamide <=> H+ + Nicotinamide + Ribose 1-phosphate | cytosol_0 | 2.4.2.1 | fig|572547.3.peg.1049 | -
Nicotinamide amidohydrolase | H2O + Nicotinamide => NH3 + Niacin | cytosol_0 | 3.5.1.19, 3.5.1.4 | fig|572547.3.peg.1290 | -
ATP:nicotinamide-nucleotide adenylyltransferase | ATP + Nicotinate ribonucleotide <=> PPi + Deamido-NAD | cytosol_0 | 2.7.7.1, 2.7.7.18 | fig|572547.3.peg.877 or fig|572547.3.peg.877 | -
deamido NAD plus ammonia ligase AMP forming | ATP + NH3 + Deamido-NAD => NAD + PPi + AMP + 2 H+ | cytosol_0 | 6.3.1.5, 6.3.5.1 | fig|572547.3.peg.904 | -
ATP:NAD+ 2'-phosphotransferase | ATP + NAD <=> NADP + ADP + H+ | cytosol_0 | 2.7.1.23 | fig|572547.3.peg.883 | -
Nicotinamide ribonucleotide phosphohydrolase | H2O + Nicotinamide ribonucleotide => Phosphate + N-Ribosylnicotinamide | cytosol_0 | 3.1.3.5 | fig|572547.3.peg.1625 | -
ATP:N-ribosylnicotinamide 5'-phosphotransferase | ATP + N-Ribosylnicotinamide <=> ADP + H+ + Nicotinamide ribonucleotide | cytosol_0 | 2.7.1.22 | fig|572547.3.peg.1004 | -
ATP:nicotinamide-nucleotide adenylyltransferase | ATP + Nicotinamide ribonucleotide <=> NAD + PPi | cytosol_0 | 2.7.7.1, 2.7.7.18 | fig|572547.3.peg.877 | -